One subsystem of AGORA2 Enterococcus faecalis B1696, a genome-scale metabolic model of Enterococcus faecalis B1696, version 2.01: 18 reactions and 2 genes.

reaction | equation | compartment | EC | gene rule | PMID
Hydrolysis of L-alanyl-L-aspartate | L-alanyl-L-aspartate + H2O ⇌ L-alanine + L-aspartate | cytosol | 3.4.11.23 | S9G_RS14475 or S9G_RS08810 | -
Hydrolysis of L-alanyl-L-glutamine | L-alanyl-L-glutamine + H2O ⇌ L-alanine + L-glutamine | cytosol | 3.4.11.23 | S9G_RS14475 or S9G_RS08810 | -
Hydrolysis of L-alanyl-L-glutamate | L-alanyl-L-glutamate + H2O ⇌ L-alanine + L-glutamate | cytosol | 3.4.11.23 | S9G_RS14475 or S9G_RS08810 | -
Hydrolysis of L-alanylglycine | L-alanylglycine + H2O ⇌ L-alanine + Glycine | cytosol | 3.4.11.23 | S9G_RS14475 or S9G_RS08810 | -
Hydrolysis of L-alanyl-L-histidine | L-alanyl-L-histidine + H2O ⇌ L-alanine + L-histidine | cytosol | 3.4.11.23 | S9G_RS14475 or S9G_RS08810 | -
Hydrolysis of L-alanyl-L-leucine | L-alanyl-L-leucine + H2O ⇌ L-alanine + L-leucine | cytosol | 3.4.11.23 | S9G_RS14475 or S9G_RS08810 | -
Hydrolysis of L-alanyl-L-threonine | L-alanyl-L-threonine + H2O ⇌ L-alanine + L-threonine | cytosol | 3.4.11.23 | S9G_RS14475 or S9G_RS08810 | -
Hydrolysis of L-methionyl-L-alanine | H2O + L-methionyl-L-alanine ⇌ L-alanine + L-methionine | cytosol | 3.4.11.23 | S9G_RS14475 or S9G_RS08810 | -
Hydrolysis of Glycyl-L-methionine | Glycyl-L-methionine + H2O ⇌ Glycine + L-methionine | cytosol | 3.4.11.23 | S9G_RS14475 or S9G_RS08810 | -
Hydrolysis of Glycyl-L-asparagine | Glycyl-L-asparagine + H2O ⇌ L-asparagine + Glycine | cytosol | 3.4.11.23 | S9G_RS14475 or S9G_RS08810 | -
Hydrolysis of Glycyl-L-aspartate | Glycyl-L-aspartate + H2O ⇌ L-aspartate + Glycine | cytosol | 3.4.11.23 | S9G_RS14475 or S9G_RS08810 | -
Hydrolysis of Glycyl-L-glutamine | Glycyl-L-glutamine + H2O ⇌ L-glutamine + Glycine | cytosol | 3.4.11.23 | S9G_RS14475 or S9G_RS08810 | -
Hydrolysis of Glycyl-L-glutamate | Glycyl-L-glutamate + H2O ⇌ L-glutamate + Glycine | cytosol | 3.4.11.23 | S9G_RS14475 or S9G_RS08810 | -
Hydrolysis of Glycylleucine | Glycylleucine + H2O ⇌ Glycine + L-leucine | cytosol | 3.4.11.2 | S9G_RS14475 or S9G_RS08810 | -
Hydrolysis of Glycylphenylalanine | Glycylphenylalanine + H2O ⇌ Glycine + L-phenylalanine | cytosol | 3.4.11.2 | S9G_RS14475 or S9G_RS08810 | -
Hydrolysis of Prolylglycine | Glycylproline + H2O ⇌ Glycine + L-proline | cytosol | 3.4.13.18 | S9G_RS14475 or S9G_RS08810 | -
Hydrolysis of Glycyl-L-tyrosine | Glycyl-L-tyrosine + H2O ⇌ Glycine + L-tyrosine | cytosol | 3.4.11.23 | S9G_RS14475 or S9G_RS08810 | -
Gly-Cys aminopeptidase | Gly-Cys + H2O → L-cysteine + Glycine | cytosol | - | S9G_RS14475 or S9G_RS08810 | -

Genes: S9G_RS14475, S9G_RS08810

Subsystem: Peptide metabolism